Inorganic Ion Transport and Metabolism in an organism or community that the file does not name
Subsystem of SRR9220169.asm1 (Gibbons-Lab/2021_microbiome_course_data), a genome-scale metabolic model of an organism or community that the file does not name. It holds 42 reactions and 55 genes.
The model file names no subsystems; reactions are grouped by the subsystem or pathway that their identifiers have in BiGG, VMH, KEGG or MetaCyc, so a group may be only a fragment of its pathway.

reaction | equation | compartment | EC | gene rule | PMID
CLt3_2pp: Chloride transport out via proton antiport (2:1) (periplasm) | 2 Chloride [cytosol] + H+ [periplasm] → 2 Chloride [periplasm] + H+ [cytosol] | several | - | k141_29_27 | -
CU2abcpp: Copper (Cu+2) ABC transporter (periplasm) | ATP [cytosol] + Copper [cytosol] + H2O [cytosol] → ADP [cytosol] + Copper [periplasm] + H+ [cytosol] + Phosphate [cytosol] | several | 3.6.3.4 | k141_36_137 or k141_36_142 | -
FE3DCITabcpp: Iron transport from ferric-dicitrate via ABC system (periplasm) | ATP [cytosol] + Fe(III)dicitrate [periplasm] + H2O [cytosol] → ADP [cytosol] + 2 Citrate [cytosol] + Iron (Fe3+) [cytosol] + H+ [cytosol] + Phosphate [cytosol] | several | - | k141_48_1 or k141_53_20 or (k141_43_19 and k141_43_21) or (k141_48_108 and k141_48_110) or (k141_48_109 and k141_48_110) | -
FEENTERabcpp: Fe-enterobactin transport via ABC system (periplasm) | ATP [cytosol] + Fe-enterobactin [periplasm] + H2O [cytosol] → ADP [cytosol] + Fe-enterobactin [cytosol] + H+ [cytosol] + Phosphate [cytosol] | several | 3.6.3.34 | (k141_43_19 and k141_43_20) or (k141_43_19 and k141_43_20 and k141_43_21) | -
FEENTERR3: Fe-enterobactin reduction (Fe(III)-unloading) | 2 Fe-enterobactin + Reduced riboflavin → 2 Enterochelin + 2 Fe2+ + 2 H+ + Riboflavin C17H20N4O6 | cytosol | - | - | -
FE2t3pp: Iron (Fe+2) transport out via proton antiport (periplasm) | Fe2+ [cytosol] + H+ [periplasm] → Fe2+ [periplasm] + H+ [cytosol] | several | - | k141_9_126 | -
FE2abcpp: Iron (II) transport via ABC system (periplasm) | ATP [cytosol] + Fe2+ [periplasm] + H2O [cytosol] → ADP [cytosol] + Fe2+ [cytosol] + H+ [cytosol] + Phosphate [cytosol] | several | - | k141_29_118 or (k141_25_94 and k141_32_29 and k141_32_30) | -
FEROc: Ferroxidase | 4 Fe2+ + 4 H+ + O2 → 4 Iron (Fe3+) + 2 H2O | cytosol | 1.16.3.1 | k141_25_28 | -
FE2t2pp: Iron (II) transport in via proton symport (periplasm) | Fe2+ [periplasm] + H+ [periplasm] → Fe2+ [cytosol] + H+ [cytosol] | several | - | k141_36_193 | -
FEROpp: Ferroxidase | 4 Fe2+ + 4 H+ + O2 → 4 Iron (Fe3+) + 2 H2O | periplasm | 1.16.3.1 | - | -
FE3abcpp: Iron (III) transport via ABC system (periplasm to cytoplasm) | ATP [cytosol] + Iron (Fe3+) [periplasm] + H2O [cytosol] → ADP [cytosol] + Iron (Fe3+) [cytosol] + H+ [cytosol] + Phosphate [cytosol] | several | 3.6.3.30 | k141_52_104 | -
FEENTERtex: Enterochelin transport (secretion periplasm) | Enterochelin [periplasm] + H+ [periplasm] → Enterochelin [extracellular space] + H+ [cytosol] | several | - | - | -
HG2abcpp: Mercury (Hg+2) ABC transporter (periplasm) | ATP [cytosol] + H2O [cytosol] + Mercury charged 2 [cytosol] → ADP [cytosol] + H+ [cytosol] + Mercury charged 2 [periplasm] + Phosphate [cytosol] | several | - | k141_36_142 | -
HG2t3pp: Mercury (Hg+2) transport out via proton antiport (periplasm) | H+ [periplasm] + Mercury charged 2 [cytosol] → H+ [cytosol] + Mercury charged 2 [periplasm] | several | - | k141_9_126 | -
MG2uabcpp: Magnesium (Mg+2) ABC transporter (ubtake, periplasm) | ATP [cytosol] + H2O [cytosol] + Magnesium [periplasm] → ADP [cytosol] + H+ [cytosol] + Magnesium [cytosol] + Phosphate [cytosol] | several | 3.6.3.2 | k141_28_57 or k141_29_274 or k141_37_112 | -
NAt3pp: Sodium transport out via proton antiport (cytoplasm to periplasm) | H+ [periplasm] + Sodium [cytosol] → H+ [cytosol] + Sodium [periplasm] | several | - | k141_29_280 or k141_6_7 | -
NH4tpp: Ammonia reversible transport (periplasm) | Ammonium [periplasm] ⇌ Ammonium [cytosol] | several | - | k141_29_285 (can also be spontaneous) | -
O2tpp: O2 transport via diffusion (periplasm) | O2 [periplasm] ⇌ O2 [cytosol] | several | - | none (spontaneous) | -
PIuabcpp: Phosphate transport via ABC system (uptake, periplasm) | ATP [cytosol] + H2O [cytosol] + Phosphate [periplasm] → ADP [cytosol] + H+ [cytosol] + 2 Phosphate [cytosol] | several | 3.6.3.27 | k141_0_15 or (k141_0_15 and k141_0_18) or (k141_0_15 and k141_0_17 and k141_0_18) or (k141_0_15 and k141_0_18 and k141_36_131) | -
SALCHS4FEabcpp: Salmochelin S4 Fe III transport via ABC system periplasm | ATP [cytosol] + H2O [cytosol] + Salmochelin-S4-Fe-III [periplasm] → ADP [cytosol] + H+ [cytosol] + Phosphate [cytosol] + Salmochelin-S4-Fe-III [cytosol] | several | - | (k141_43_19 and k141_43_20) or (k141_43_19 and k141_43_20 and k141_43_21) | -
SALCHS4FER3: Salmochelin S4 Fe III reduction Fe III unloading | Reduced riboflavin + 2 Salmochelin-S4-Fe-III → 2 Fe2+ + 4 H+ + Riboflavin C17H20N4O6 + 2 Salmochelin-S4 | cytosol | - | - | -
SALCHS4tex: Salmochelin S4 transport secretion periplasm | H+ [periplasm] + Salmochelin-S4 [periplasm] → H+ [cytosol] + Salmochelin-S4 [extracellular space] | several | - | - | -
SO4t2pp: Sulfate transport in via proton symport (periplasm to cytoplasm) | H+ [periplasm] + Sulfate [periplasm] → H+ [cytosol] + Sulfate [cytosol] | several | - | k141_35_21 | -
SULabcpp: Sulfate transport via ABC system (periplasm) | ATP [cytosol] + H2O [cytosol] + Sulfate [periplasm] → ADP [cytosol] + H+ [cytosol] + Phosphate [cytosol] + Sulfate [cytosol] | several | 3.6.3.25 | k141_29_262 or k141_9_19 or k141_9_39 or (k141_29_235 and k141_29_334) or (k141_29_334 and k141_38_22) or (k141_29_121 and k141_29_263 and k141_29_333) | -
TSULabcpp: Thiosulfate transport via ABC system (periplasm) | ATP [cytosol] + H2O [cytosol] + Thiosulfate [periplasm] → ADP [cytosol] + H+ [cytosol] + Phosphate [cytosol] + Thiosulfate [cytosol] | several | 3.6.3.25 | k141_29_262 or k141_9_39 or (k141_29_235 and k141_29_334) or (k141_29_334 and k141_38_22) | -
CD2abcpp: Cadmium (Cd+2) ABC transporter (periplasm) | ATP [cytosol] + Cadmium [cytosol] + H2O [cytosol] → ADP [cytosol] + Cadmium [periplasm] + H+ [cytosol] + Phosphate [cytosol] | several | 3.6.3.3, 3.6.3.46 | k141_36_142 | -
CD2tpp: Cadmium (+2) transport in via permease (no H+) | Cadmium [periplasm] → Cadmium [cytosol] | several | - | - | -
CD2t3pp: Cadmium (Cd+2) transport out via proton antiport (periplasm) | Cadmium [cytosol] + H+ [periplasm] → Cadmium [periplasm] + H+ [cytosol] | several | - | k141_9_126 | -
COBALT2abcpp: Cobalt (Co+2) ABC transporter (periplasm) | ATP [cytosol] + Co2+ [cytosol] + H2O [cytosol] → ADP [cytosol] + Co2+ [periplasm] + H+ [cytosol] + Phosphate [cytosol] | several | - | k141_20_29 or k141_36_142 or (k141_25_43 and k141_48_77 and k141_48_79) | -
Cobalt2abcppI: Cobalt II transport via ABC system periplasm I | ATP [cytosol] + Co2+ [periplasm] + H2O [cytosol] → ADP [cytosol] + Co2+ [cytosol] + H+ [cytosol] + Phosphate [cytosol] | several | - | k141_48_78 or (k141_25_43 and k141_48_77 and k141_48_79) | -
COBALT2t3pp: Cobalt (Co+2) transport out via proton antiport (periplasm) | Co2+ [cytosol] + H+ [periplasm] → Co2+ [periplasm] + H+ [cytosol] | several | - | k141_9_126 | -
Kabcpp: Potassium ABC transporter (periplasm) | ATP [cytosol] + H2O [cytosol] + Potassium [periplasm] → ADP [cytosol] + H+ [cytosol] + Potassium [cytosol] + Phosphate [cytosol] | several | 3.6.3.10, 3.6.3.12 | (k141_36_40 and k141_36_41) or (k141_36_38 and k141_36_40 and k141_36_41) or (k141_36_39 and k141_36_40 and k141_36_41) | -
Kt3pp: Potassium transport out via proton antiport (periplasm) | H+ [periplasm] + Potassium [cytosol] → H+ [cytosol] + Potassium [periplasm] | several | - | k141_6_7 | -
Kt2pp: Potassium transport in via proton symport (periplasm) | H+ [periplasm] + Potassium [periplasm] → H+ [cytosol] + Potassium [cytosol] | several | - | k141_0_82 or k141_48_161 | -
MN2t3pp: Manganese (Mn+2) transport out via proton antiport (periplasm) | H+ [periplasm] + Manganese [cytosol] → H+ [cytosol] + Manganese [periplasm] | several | - | k141_9_126 | -
MNabc_1: Manganese Mn2 transport via ABC system periplasm | ATP [cytosol] + H2O [cytosol] + Manganese [periplasm] → ADP [cytosol] + H+ [cytosol] + Manganese [cytosol] + Phosphate [cytosol] | several | 3.6.3.35 | (k141_25_94 and k141_25_95) or (k141_32_29 and k141_32_30) or (k141_25_94 and k141_32_29 and k141_32_30) or (k141_32_29 and k141_32_30 and k141_32_31) | -
NI2abcpp: Nickle (Ni+2) ABC transporter (periplasm) | ATP [cytosol] + H2O [cytosol] + Nickel [cytosol] → ADP [cytosol] + H+ [cytosol] + Nickel [periplasm] + Phosphate [cytosol] | several | 3.6.3.24 | k141_36_142 | -
NI2uabcpp: Nickel transport via ABC system (uptake, periplasm) | ATP [cytosol] + H2O [cytosol] + Nickel [periplasm] → ADP [cytosol] + H+ [cytosol] + Nickel [cytosol] + Phosphate [cytosol] | several | 3.6.3.24 | k141_29_274 or k141_48_77 or k141_48_95 or (k141_35_2 and k141_48_95) or (k141_25_43 and k141_48_77 and k141_48_79) | -
NI2t3pp: Nickle (Ni+2) transport out via proton antiport (periplasm) | H+ [periplasm] + Nickel [cytosol] → H+ [cytosol] + Nickel [periplasm] | several | - | k141_9_126 | -
ZN2abcpp: Zinc (Zn+2) ABC transporter, efflux (periplasm) | ATP [cytosol] + H2O [cytosol] + Zinc [cytosol] → ADP [cytosol] + H+ [cytosol] + Phosphate [cytosol] + Zinc [periplasm] | several | 3.6.3.5 | k141_20_29 or k141_36_142 | -
ZNabcpp: Zinc (Zn+2) transport via ABC system (periplasm) | ATP [cytosol] + H2O [cytosol] + Zinc [periplasm] → ADP [cytosol] + H+ [cytosol] + Phosphate [cytosol] + Zinc [cytosol] | several | 3.6.3.5 | k141_25_95 or (k141_25_94 and k141_25_95) or (k141_25_95 and k141_32_31) or (k141_25_95 and k141_48_1) or (k141_25_95 and k141_53_20) or (k141_32_30 and k141_35_94) | -
ZN2t3pp: Zinc (Zn+2) transport out via proton antiport (periplasm) | H+ [periplasm] + Zinc [cytosol] → H+ [cytosol] + Zinc [periplasm] | several | - | k141_9_126 | -

Genes: k141_36_142, k141_9_126, k141_29_27, k141_20_29, k141_25_43, k141_48_77, k141_48_79, k141_36_137, k141_48_78, k141_29_118, k141_25_94, k141_32_29, k141_32_30, k141_36_193, k141_48_1, k141_53_20, k141_43_19, k141_43_21, k141_48_108, k141_48_110, k141_48_109, k141_52_104, k141_43_20, k141_25_28, k141_36_40, k141_36_41, k141_36_38, k141_36_39, k141_0_82, k141_48_161, k141_6_7, k141_28_57, k141_29_274, k141_37_112, k141_25_95, k141_32_31, k141_29_280, k141_29_285, k141_48_95, k141_35_2, k141_0_15, k141_0_18, k141_0_17, k141_36_131, k141_35_21, k141_29_262, k141_9_19, k141_9_39, k141_29_235, k141_29_334, k141_38_22, k141_29_121, k141_29_263, k141_29_333, k141_35_94